One subsystem of AGORA2 Escherichia coli 2731150, a genome-scale metabolic model of Escherichia coli 2731150, version 2.01: 11 reactions and 23 genes.

- L-cysteinylglycine + Water -> L-cysteine + Glycine in the cytosol. Alanyl Aminopeptidase (Cys-Gly) (EC 3.4.11.1, 3.4.11.2, 3.4.11.23, 3.4.13.-, 3.4.13.18), encoded by (EC2731150_RS02745 or WP_001018194.1) or EC2731150_RS25950 or EC2731150_RS15595 or EC2731150_RS07290 or EC2731150_RS03115 or EC2731150_RS06750 or (EC2731150_RS16350 or WP_000133591.1) or (EC2731150_RS06750 or EC2731150_RS26470).
- ATP + L-cysteine + L-glutamate -> ADP + gamma-L-Glutamyl-L-cysteine + proton + hydrogenphosphate in the cytosol. Gamma-Glutamylcysteine Synthetase (EC 6.3.2.2), encoded by WP_001735602.1 or WP_001130653.1 or EC2731150_RS17055.
- ATP + gamma-L-Glutamyl-L-cysteine + Glycine -> ADP + Reduced glutathione + proton + hydrogenphosphate in the cytosol. Glutathione Synthetase (EC 6.3.2.3), encoded by EC2731150_RS18365.
- 15(S)-HPETE(1-) + 2 Reduced glutathione <-> Oxidized glutathione + Water + (15S)-15-Hydroxy-5,8,11-cis-13-trans-eicosatetraenoate in the cytosol. Glutathione: 15-HPETE oxidoreductase, encoded by WP_001154168.1 or EC2731150_RS11750.
- 2 Reduced glutathione + Nicotinamide adenine dinucleotide phosphate <-> Oxidized glutathione + proton + Nicotinamide adenine dinucleotide phosphate - reduced in the cytosol. glutathione disulfide reductase (EC 1.8.1.7), encoded by EC2731150_RS21850 or WP_000160808.1.
- 2 Reduced glutathione + Hydrogen peroxide -> Oxidized glutathione + 2 Water in the cytosol. Glutathione Peroxidase (EC 1.11.1.9), encoded by (WP_001154168.1 or EC2731150_RS11750) or (EC2731150_RS11750 or WP_001154168.1).
- 5-oxoprolinate + ATP + 2 Water -> ADP + L-glutamate + proton + hydrogenphosphate in the cytosol. 5-Oxoproline Amidohydrolase (ATP-Hydrolysing) (Ir) (EC 3.5.2.9), encoded by WP_000105566.1 or EC2731150_RS18315.
- L-3-Cyanoalanine + L-glutamate + proton <-> gamma-Glutamyl-beta-cyanoalanine + Water in the cytosol. (5-Glutamyl)-peptide:amino-acid 5-glutamyltransferase (EC 2.3.2.2), encoded by EC2731150_RS21430 or WP_001531448.1.
- L-3-Cyanoalanine + L-glutamate + 2 proton -> gamma-Glutamyl-3-aminopropiononitrile + Carbon dioxide + Water in the cytosol. (5-Glutamyl)-peptide:amino-acid 5-glutamyltransferase (EC 2.3.2.2), encoded by EC2731150_RS21430 or WP_001531448.1.
- L-cysteinylglycine + L-glutamate -> Reduced glutathione + Water in the cytosol. Gamma-glutamyltransferase (EC 2.3.2.2), encoded by EC2731150_RS21430 or WP_001531448.1.
- N1,N8-Bis(glutathionyl)spermidine + Hydroperoxide <-> Water + ROH + Trypanothione disulfide in the cytosol. trypanothione:hydroperoxide oxidoreductase, encoded by WP_001068682.1.

Genes: EC2731150_RS21430, WP_001531448.1, EC2731150_RS02745, WP_001018194.1, EC2731150_RS25950, EC2731150_RS15595, EC2731150_RS07290, EC2731150_RS03115, EC2731150_RS06750, EC2731150_RS16350, WP_000133591.1, EC2731150_RS26470, WP_001735602.1, WP_001130653.1, EC2731150_RS17055, WP_001154168.1, EC2731150_RS11750, EC2731150_RS21850, WP_000160808.1, EC2731150_RS18365, WP_000105566.1, EC2731150_RS18315, WP_001068682.1

Subsystem: Glutathione metabolism